Nostoc-punctiforme (paromita98/RECONSTRUCTION-OF-GENOME-SCALE-METABOLIC-MODEL): chitin degradation III (Serratia)
Organism: Nostoc punctiforme
8 reactions.

- H2O + Chitobiose -> 2 N-Acetyl-D-glucosamine in the cytosol. chitobiose N-acetylglucosaminohydrolase (EC 3.2.1.52, 3.2.1.29, 3.2.1.30), no gene assigned. KEGG R00022, R06141; MetaNetX MNXR95628.
- H2O + GA2 -> N-Acetyl-D-chondrosamine + LacCer in the cytosol. beta-D-Galactosyl-1,4-beta-D-glucosylceramide N-acetylhexosaminohydrolase (EC 3.2.1.52, 3.2.1.29, 3.2.1.30), no gene assigned. KEGG R03492, R06001; MetaNetX MNXR108207.
- H2O + Globoside -> N-Acetyl-D-chondrosamine + Trihexosylceramide in the cytosol. Trihexosylceramide N-acetylhexosaminohydrolase (EC 3.2.1.52, 3.2.1.29, 3.2.1.30), no gene assigned. KEGG R04184, R05963; MetaNetX MNXR108717.
- H2O + GM2 -> N-Acetyl-D-chondrosamine + GM3 in the cytosol. N-Acetyl-D-galactosaminyl-(N-acetylneuraminyl)-D-galactosyl-D- glucosylceramide N-acetylhexosaminohydrolase (EC 3.2.1.52, 3.2.1.29, 3.2.1.30), no gene assigned. KEGG R04586, R06004; MetaNetX MNXR108983.
- H2O + Chitobiose -> 2 N-Acetyl-beta-D-glucosamine in the cytosol. chitobiose N-acetylglucosaminohydrolase (EC 3.2.1.52, 3.2.1.29, 3.2.1.30), no gene assigned.
- H2O + GA2 -> LacCer + N-Acetyl-beta-D-galactosamine in the cytosol. beta-D-Galactosyl-1,4-beta-D-glucosylceramide N-acetylhexosaminohydrolase (EC 3.2.1.52, 3.2.1.29, 3.2.1.30), no gene assigned.
- H2O + Globoside -> Trihexosylceramide + N-Acetyl-beta-D-galactosamine in the cytosol. Trihexosylceramide N-acetylhexosaminohydrolase (EC 3.2.1.52, 3.2.1.29, 3.2.1.30), no gene assigned.
- H2O + GM2 -> GM3 + N-Acetyl-beta-D-galactosamine in the cytosol. N-Acetyl-D-galactosaminyl-(N-acetylneuraminyl)-D-galactosyl-D- glucosylceramide N-acetylhexosaminohydrolase (EC 3.2.1.52, 3.2.1.29, 3.2.1.30), no gene assigned.